De Novo Triacylglycerol Biosynthesis TG(20:0/22:0/18:3(9Z,12Z,15Z)) (SMP0018992, PW019867)

Organism: Homo sapiens
Category: Metabolite Pathway / Metabolic

Description:
A triglyceride (TG, triacylglycerol, TAG, or triacylglyceride) is an ester derived from glycerol and three fatty acids. Triglycerides are the main constituents of body fat in humans and other animals, as well as vegetable fat. They are also present in the blood to enable the bidirectional transference of adipose fat and blood glucose from the liver, and are a major component of human skin oils. (Wikipedia) De novo biosynthesis of triglycerides is also known as the phosphatidic acid pathway, and it is mainly associated with the liver and adipose tissue. All membrane-localized enzymes are coloured dark green in the image. First, dihydroxyacetone phosphate (or glycerone phosphate) from glycolysis is used by the cytosolic enzyme glycerol-3-phosphate dehydrogenase [NAD(+)] to synthesize sn-glycerol 3-phosphate. Second, the mitochondrial outer membrane enzyme glycerol-3-phosphate acyltransferase esterifies an acyl-group to the sn-1 position of sn-glycerol 3-phosphate to form 1-acyl-sn-glycerol 3-phosphate (lysophosphatidic acid or LPA). The next three steps are localized to the endoplasmic reticulum membrane. The enzyme 1-acyl-sn-glycerol-3-phosphate acyltransferase converts LPA into phosphatidic acid (1,2-diacyl-sn-glycerol 3-phosphate) by esterifying an acyl-group to the sn-2 position of the glycerol backbone. Next, magnesium-dependent phosphatidate phosphatase catalyzes the conversion of phosphatidic acid into diacylglycerol. Last, the enzyme diacylglycerol O-acyltransferase synthesizes triacylglycerol from diacylglycerol and a fatty acyl-CoA.

Reactions and transport:
1. NADH + Dihydroxyacetone phosphate + Hydrogen Ion => NAD + Glycerol 3-phosphate; catalysed by Glycerol-3-phosphate dehydrogenase [NAD(+)], cytoplasmic (GPD1)
2. Eicosanoyl-CoA + Glycerol 3-phosphate => Coenzyme A + LPA(20:0/0:0); catalysed by Glycerol-3-phosphate acyltransferase 1, mitochondrial (GPAM)
3. LPA(20:0/0:0) + Docosanoyl-CoA => Coenzyme A + PA(20:0/22:0); catalysed by 1-acyl-sn-glycerol-3-phosphate acyltransferase alpha (AGPAT1)
4. Water + PA(20:0/22:0) => Phosphate + DG(20:0/22:0/0:0); catalysed by Phosphatidate phosphatase LPIN1 (LPIN1)
5. alpha-Linolenoyl-CoA + DG(20:0/22:0/0:0) => Coenzyme A + TG(20:0/22:0/18:3(9Z,12Z,15Z)); catalysed by Diacylglycerol O-acyltransferase 1 (DGAT1)

Linked pathways:
Glycolysis via Dihydroxyacetone phosphate

Proteins:
Glycerol-3-phosphate acyltransferase 1, mitochondrial (GPAM, Q9HCL2); Glycerol-3-phosphate dehydrogenase [NAD(+)], cytoplasmic (GPD1, P21695); 1-acyl-sn-glycerol-3-phosphate acyltransferase alpha (AGPAT1, Q99943); Diacylglycerol O-acyltransferase 1 (DGAT1, O75907); Phosphatidate phosphatase LPIN1 (LPIN1, Q14693)

Metabolites:
Coenzyme A; DG(20:0/22:0/0:0); Dihydroxyacetone phosphate; Docosanoyl-CoA; Eicosanoyl-CoA; Glycerol 3-phosphate; Hydrogen Ion; LPA(20:0/0:0); NAD; NADH; PA(20:0/22:0); Phosphate; TG(20:0/22:0/18:3(9Z,12Z,15Z)); Water; alpha-Linolenoyl-CoA

References:
PMID 18238778, PMID 21873652, PMID 16214399, PMID 8944226, PMID 24549054, PMID 7772607, PMID 14702039, PMID 17974005